Lactobacillus aviarius strain UMNLAv76 (Tjmoutinho/Lactobacillus): Lysine biosynthesis
Organism: Ligilactobacillus aviarius
3 reactions.
The model file names no subsystems; reactions are grouped by the subsystem or pathway that their identifiers have in BiGG, VMH, KEGG or MetaCyc, so a group may be only a fragment of its pathway.

1. rxn03012, EC 3.5.99.-
   L-2-Amino-6-oxopimelate → H2O + H+ + tetrahydrodipicolinate  (cytosol)

2. UDP-N-acetylmuramoyl-L-alanyl-D-glutamate:(L)-meso-2,6-diaminoheptanedioate gamma-ligase (ADP-forming), EC 6.3.2.13
   ATP + meso-2,6-Diaminopimelate + UDP-N-acetylmuramoyl-L-alanyl-D-glutamate → ADP + Phosphate + H+ + UDP-N-acetylmuramoyl-L-alanyl-D-gamma-glutamyl-meso-2-6-diaminopimelate  (cytosol)

3. UDP-N-acetylmuramoyl-L-alanyl-D-glutamyl-meso-2,6-diaminoheptanedioate:D-alanyl-D-alanine ligase(ADP-forming), EC 6.3.2.10, 6.3.2.15
   ATP + Ala-Ala + UDP-N-acetylmuramoyl-L-alanyl-D-gamma-glutamyl-meso-2-6-diaminopimelate → ADP + Phosphate + H+ + UDP-N-acetylmuramoyl-L-alanyl-D-glutamyl-6-carboxy-L-lysyl-D-alanyl- D-alanine  (cytosol)